Pyrimidine metabolism in Tyzzerella nexilis DSM 1787
Subsystem of EMBL GEMs Tyzzerella nexilis DSM 1787, a genome-scale metabolic model of Tyzzerella nexilis DSM 1787. It holds 3 reactions and 2 genes.
The model file names no subsystems; reactions are grouped by the subsystem or pathway that their identifiers have in BiGG, VMH, KEGG or MetaCyc, so a group may be only a fragment of its pathway.

- DCMP + H+ + H2O <=> DUMP + Ammonium in the cytosol. DCMP deaminase (EC 3.5.4.12), encoded by AC6I4R_RS17425 [WP_004613178_1].
- Cytidine + ITP => CMP + H+ + IDP in the cytosol. ITP:cytidine 5'-phosphotransferase (EC 2.7.1.48), encoded by udk [WP_004613983_1].
- ITP + Uridine => H+ + IDP + UMP in the cytosol. Uridine kinase (ITP:Uridine) (EC 2.7.1.48), encoded by udk [WP_004613983_1].